Organism: Saccharomyces cerevisiae S288C
Source: YMDB

## Proteins
Probable 1-acyl-sn-glycerol-3-phosphate acyltransferase (SLC1, YDL052C, P33333); Glycerol-3-phosphate O-acyltransferase 1 (GPT1, YBL011W, P32784); Glycerol-3-phosphate O-acyltransferase 2 (GPT2, YKR067W, P36148); Lysophospholipid acyltransferase (ALE1, YOR175C, Q08548); CDP-diacylglycerol--glycerol-3-phosphate 3-phosphatidyltransferase (PGS1, YCL004W, P25578); Phosphatidate cytidylyltransferase (CDS1, YBR029C, P38221); Cardiolipin synthase (CRD1, YDL142C, Q07560); Lipase 5 (TGL5, YOR081C, Q12043); Lipase 4 (TGL4, YKR089C, P36165); Phosphatidylglycerophosphatase GEP4, mitochondrial (GEP4, YHR100C, P38812); Taz1p (N1NWI7); Cld1p (N1P9W4); Mitochondrial distribution and morphology protein 35 (MDM35, YKL053C-A, O60200); Mitochondrial distribution and morphology protein 10 (MDM10, YAL010C, P18409); Maintenance of mitochondrial morphology protein 1 (MMM1, YLL006W, P41800); Mitochondrial distribution and morphology protein 34 (MDM34, YGL219C, P53083); Phosphatidate cytidylyltransferase, mitochondrial (TAM41, YGR046W, P53230); Protein UPS1, mitochondrial (UPS1, YLR193C, Q05776); Lysophosphatidic acid:oleoyl-CoA acyltransferase 1 (LOA1, YPR139C, Q06508); Mitochondrial distribution and morphology protein 12 (MDM12, YOL009C, Q92328)

## Metabolites
Coenzyme A; Glycerol 3-phosphate; Pyrophosphate; LPA(16:0/0:0); Cytidine triphosphate; Palmityl-CoA; Dihydroxyacetone phosphate; Cytidine monophosphate; NADPH; NADP; hexadec-2-enoyl-CoA; palmitoyl-CoA; hydron; water; phosphate; PA(14:1(9Z)/16:0); PA(16:0/16:1(9Z)); CL(14:1(9Z)/16:0/20:1(13Z)/22:0); 1-MLCL(0:0/16:0/16:0/16:0); 2-MLCL(16:0/16:0/16:0/0:0); CDP-DG(14:1(9Z)/16:0); CDP-DG(20:1(13Z)/22:0); PGP(14:1(9Z)/16:0); PG(14:1(9Z)/16:0); Glycerone phosphate

## Reactions of these enzymes among the pathway's metabolites
1. PA(14:1(9Z)/16:0) + Hydrogen Ion + Cytidine triphosphate => Pyrophosphate + CDP-DG(14:1(9Z)/16:0); enzyme: Phosphatidate cytidylyltransferase (CDS1), Phosphatidate cytidylyltransferase, mitochondrial (TAM41)
2. CDP-DG(14:1(9Z)/16:0) + Glycerol 3-phosphate => PGP(14:1(9Z)/16:0) + Hydrogen Ion + Cytidine monophosphate; enzyme: CDP-diacylglycerol--glycerol-3-phosphate 3-phosphatidyltransferase (PGS1)
3. PGP(14:1(9Z)/16:0) + Water => Phosphate + PG(14:1(9Z)/16:0); enzyme: Phosphatidylglycerophosphatase GEP4, mitochondrial (GEP4)
4. PG(14:1(9Z)/16:0) + CDP-DG(20:1(13Z)/22:0) => Cytidine monophosphate + Hydrogen Ion + CL(14:1(9Z)/16:0/20:1(13Z)/22:0); enzyme: Cardiolipin synthase (CRD1)
5. CL(14:1(9Z)/16:0/20:1(13Z)/22:0) => 1-MLCL(0:0/16:0/16:0/16:0); enzyme: Cld1p (N1P9W4)
6. 2-MLCL(16:0/16:0/16:0/0:0) => CL(14:1(9Z)/16:0/20:1(13Z)/22:0); enzyme: Taz1p (N1NWI7)

Pathway: Cardiolipin Biosynthesis CL(14:1(9Z)/16:0/20:1(13Z)/22:0) (PW011088)